One subsystem of AGORA2 Enterococcus faecalis Fly 2, a genome-scale metabolic model of Enterococcus faecalis Fly 2, version 2.01: 109 reactions and 6 genes.

1. 2-methylpropionyl-ACPmalonyl-[acyl-carrier-protein] C-acyltransferase (decarboxylating), EC 2.3.1.41
   2-methylpropionyl-ACP,isobutyryl-ACP + H+ + Malonyl-[acyl-carrier protein] → 4-methyl-3-oxo-pentanoyl-ACP + acyl carrier protein + CO2  (cytosol)
   Genes: WOC_RS14360 and (WOC_RS14335 or WOC_RS04745)
   MetaNetX MNXR47568

2. 4-methyl-3-oxo-pentanoyl-ACPNADP+ oxidoreductase, EC 1.1.1.100
   4-methyl-3-oxo-pentanoyl-ACP + H+ + NADPH ⇌ 4-methyl-3-hydroxy-pentanoyl-ACP + NADP+  (cytosol)
   Genes: WOC_RS14340
   MetaNetX MNXR27684

3. 3-methylbutanoyl-ACPmalonyl-[acyl-carrier-protein] C-acyltransferase (decarboxylating), EC 2.3.1.41
   3-methylbutanoyl-ACP,isovaleryl-ACP + H+ + Malonyl-[acyl-carrier protein] → 5-methyl-3-oxo-hexanoyl-ACP + acyl carrier protein + CO2  (cytosol)
   Genes: (WOC_RS14335 or WOC_RS04745) and WOC_RS14360
   MetaNetX MNXR47561

4. 5-methyl-3-oxo-hexanoyl-ACPNADP+ oxidoreductase, EC 1.1.1.100
   5-methyl-3-oxo-hexanoyl-ACP + H+ + NADPH ⇌ 5-methyl-3-hydroxy-hexanoyl-ACP + NADP+  (cytosol)
   Genes: WOC_RS14340
   MetaNetX MNXR27659

5. 5-methyl-3-hydroxy-hexanoyl-ACP hydro-lyase, EC 4.2.1.59
   5-methyl-3-hydroxy-hexanoyl-ACP → 5-methyl-trans-hex-2-enoyl-ACP + H2O  (cytosol)
   MetaNetX MNXR27660

6. 5-methyl-trans-hex-2-enoyl-ACPNAD+ oxidoreductase (A-specific), EC 1.3.1.9
   5-methyl-trans-hex-2-enoyl-ACP + H+ + NADH → 5-methyl-hexanoyl-ACP + NAD+  (cytosol)
   Genes: WOC_RS04740
   MetaNetX MNXR27713

7. 5-methyl-hexanoyl-ACPmalonyl-[acyl-carrier-protein] C-acyltransferase (decarboxylating), EC 2.3.1.41
   5-methyl-hexanoyl-ACP + H+ + Malonyl-[acyl-carrier protein] → 7-methyl-3-oxo-octanoyl-ACP + acyl carrier protein + CO2  (cytosol)
   Genes: (WOC_RS14335 or WOC_RS04745) and WOC_RS14360
   MetaNetX MNXR47562

8. 7-methyl-3-oxo-octanoyl-ACPNADP+ oxidoreductase, EC 1.1.1.100
   7-methyl-3-oxo-octanoyl-ACP + H+ + NADPH ⇌ 7-methyl-3-hydroxy-octanoyl-ACP + NADP+  (cytosol)
   Genes: WOC_RS14340
   MetaNetX MNXR27663

9. 7-methyl-3-hydroxy-octanoyl-ACP hydro-lyase, EC 4.2.1.59
   7-methyl-3-hydroxy-octanoyl-ACP → 7-methyl-trans-oct-2-enoyl-ACP + H2O  (cytosol)
   MetaNetX MNXR27664

10. 7-methyl-trans-oct-2-enoyl-ACPNAD+ oxidoreductase (A-specific), EC 1.3.1.9
   7-methyl-trans-oct-2-enoyl-ACP + H+ + NADH → 7-methyl-octanoyl-ACP + NAD+  (cytosol)
   Genes: WOC_RS04740
   MetaNetX MNXR27714

11. 7-methyl-octanoyl-ACPmalonyl-[acyl-carrier-protein] C-acyltransferase (decarboxylating), EC 2.3.1.41
   7-methyl-octanoyl-ACP + H+ + Malonyl-[acyl-carrier protein] → 9-methyl-3-oxo-decanoyl-ACP + acyl carrier protein + CO2  (cytosol)
   Genes: (WOC_RS14335 or WOC_RS04745) and WOC_RS14360
   MetaNetX MNXR47563

12. 9-methyl-3-oxo-decanoyl-ACPNADP+ oxidoreductase, EC 1.1.1.100
   9-methyl-3-oxo-decanoyl-ACP + H+ + NADPH ⇌ 9-methyl-3-hydroxy-decanoyl-ACP + NADP+  (cytosol)
   Genes: WOC_RS14340
   MetaNetX MNXR27667

13. 9-methyl-3-hydroxy-decanoyl-ACP hydro-lyase, EC 4.2.1.59
   9-methyl-3-hydroxy-decanoyl-ACP → 9-methyl-trans-dec-2-enoyl-ACP + H2O  (cytosol)
   MetaNetX MNXR27668

14. 9-methyl-trans-dec-2-enoyl-ACPNAD+ oxidoreductase (A-specific), EC 1.3.1.9
   9-methyl-trans-dec-2-enoyl-ACP + H+ + NADH → 9-methyl-decanoyl-ACP + NAD+  (cytosol)
   Genes: WOC_RS04740
   MetaNetX MNXR27715

15. 9-methyl-decanoyl-ACPmalonyl-[acyl-carrier-protein] C-acyltransferase (decarboxylating), EC 2.3.1.41
   9-methyl-decanoyl-ACP + H+ + Malonyl-[acyl-carrier protein] → 11-methyl-3-oxo-dodecanoyl-ACP + acyl carrier protein + CO2  (cytosol)
   Genes: (WOC_RS14335 or WOC_RS04745) and WOC_RS14360
   MetaNetX MNXR47564

16. 11-methyl-3-oxo-dodecanoyl-ACPNADP+ oxidoreductase, EC 1.1.1.100
   11-methyl-3-oxo-dodecanoyl-ACP + H+ + NADPH ⇌ 11-methyl-3-hydroxy-dodecanoyl-ACP + NADP+  (cytosol)
   Genes: WOC_RS14340
   MetaNetX MNXR27671

17. 11-methyl-3-hydroxy-dodecanoyl-ACP hydro-lyase, EC 4.2.1.59
   11-methyl-3-hydroxy-dodecanoyl-ACP → 11-methyl-trans-dodec-2-enoyl-ACP + H2O  (cytosol)
   MetaNetX MNXR27672

18. 11-methyl-trans-dodec-2-enoyl-ACPNAD+ oxidoreductase (A-specific), EC 1.3.1.9
   11-methyl-trans-dodec-2-enoyl-ACP + H+ + NADH → 11-methyl-dodecanoyl-ACP + NAD+  (cytosol)
   Genes: WOC_RS04740
   MetaNetX MNXR27716

19. 11-methyl-dodecanoyl-ACPmalonyl-[acyl-carrier-protein] C-acyltransferase (decarboxylating), EC 2.3.1.41
   11-methyl-dodecanoyl-ACP + H+ + Malonyl-[acyl-carrier protein] → 13-methyl-3-oxo-tetra-decanoyl-ACP + acyl carrier protein + CO2  (cytosol)
   Genes: (WOC_RS04745 or WOC_RS14335) and WOC_RS14360
   MetaNetX MNXR47565

20. 13-methyl-3-oxo-tetra-decanoyl-ACPNADP+ oxidoreductase, EC 1.1.1.100
   13-methyl-3-oxo-tetra-decanoyl-ACP + H+ + NADPH ⇌ 13-methyl-3-hydroxy-tetra-decanoyl-ACP + NADP+  (cytosol)
   Genes: WOC_RS14340
   MetaNetX MNXR27675

21. 13-methyl-3-hydroxy-tetra-decanoyl-ACP hydro-lyase, EC 4.2.1.59
   13-methyl-3-hydroxy-tetra-decanoyl-ACP → 13-methyl-trans-tetra-dec-2-enoyl-ACP + H2O  (cytosol)
   MetaNetX MNXR27676

22. 13-methyl-trans-tetra-dec-2-enoyl-ACPNAD+ oxidoreductase (A-specific), EC 1.3.1.9
   13-methyl-trans-tetra-dec-2-enoyl-ACP + H+ + NADH → 13-methyl-tetra-decanoyl-ACP + NAD+  (cytosol)
   Genes: WOC_RS04740
   MetaNetX MNXR27717

23. 13-methyl-tetra-decanoyl-ACPmalonyl-[acyl-carrier-protein] C-acyltransferase (decarboxylating), EC 2.3.1.41
   13-methyl-tetra-decanoyl-ACP + H+ + Malonyl-[acyl-carrier protein] → 15-methyl-3-oxo-hexa-decanoyl-ACP + acyl carrier protein + CO2  (cytosol)
   Genes: WOC_RS14360 and (WOC_RS14335 or WOC_RS04745)
   MetaNetX MNXR47566

24. 15-methyl-3-oxo-hexa-decanoyl-ACPNADP+ oxidoreductase, EC 1.1.1.100
   15-methyl-3-oxo-hexa-decanoyl-ACP + H+ + NADPH ⇌ 15-methyl-3-hydroxy-hexa-decanoyl-ACP + NADP+  (cytosol)
   Genes: WOC_RS14340
   MetaNetX MNXR27679

25. 15-methyl-3-hydroxy-hexa-decanoyl-ACP hydro-lyase, EC 4.2.1.59
   15-methyl-3-hydroxy-hexa-decanoyl-ACP → 15-methyl-trans-hexa-dec-2-enoyl-ACP + H2O  (cytosol)
   MetaNetX MNXR27680

26. 15-methyl-trans-hexa-dec-2-enoyl-ACPNAD+ oxidoreductase (A-specific), EC 1.3.1.9
   15-methyl-trans-hexa-dec-2-enoyl-ACP + H+ + NADH → 15-methyl-hexa-decanoyl-ACP + NAD+  (cytosol)
   Genes: WOC_RS04740
   MetaNetX MNXR27718

27. 4-methyl-3-oxo-hexanoyl-ACPmalonyl-[acyl-carrier-protein] C-acyltransferase (decarboxylating), EC 2.3.1.41
   2-methylbutanoyl-ACP,2-methylbutyryl-ACP + H+ + Malonyl-[acyl-carrier protein] → 4-methyl-3-oxo-hexanoyl-ACP + acyl carrier protein + CO2  (cytosol)
   Genes: (WOC_RS14335 or WOC_RS04745) and WOC_RS14360
   MetaNetX MNXR47554

28. 4-methyl-3-oxo-hexanoyl-ACPNADP+ oxidoreductase, EC 1.1.1.100
   4-methyl-3-oxo-hexanoyl-ACP + H+ + NADPH ⇌ 4-methyl-3-hydroxy-hexanoyl-ACP + NADP+  (cytosol)
   Genes: WOC_RS14340
   MetaNetX MNXR27634

29. 4-methyl-3-hydroxy-hexanoyl-ACP hydro-lyase, EC 4.2.1.59
   4-methyl-3-hydroxy-hexanoyl-ACP → 4-methyl-trans-hex-2-enoyl-ACP + H2O  (cytosol)
   MetaNetX MNXR27635

30. 4-methyl-trans-hex-2-enoyl-ACPNAD+ oxidoreductase (A-specific), EC 1.3.1.9
   4-methyl-trans-hex-2-enoyl-ACP + H+ + NADH → 4-methyl-hexanoyl-ACP + NAD+  (cytosol)
   Genes: WOC_RS04740
   MetaNetX MNXR27707

31. 4-methyl-hexanoyl-ACPmalonyl-[acyl-carrier-protein] C-acyltransferase (decarboxylating), EC 2.3.1.41
   4-methyl-hexanoyl-ACP + H+ + Malonyl-[acyl-carrier protein] → 6-methyl-3-oxo-octanoyl-ACP + acyl carrier protein + CO2  (cytosol)
   Genes: WOC_RS14360 and (WOC_RS04745 or WOC_RS14335)
   MetaNetX MNXR47555

32. 6-methyl-3-oxo-octanoyl-ACPNADP+ oxidoreductase, EC 1.1.1.100
   6-methyl-3-oxo-octanoyl-ACP + H+ + NADPH ⇌ 6-methyl-3-hydroxy-octanoyl-ACP + NADP+  (cytosol)
   Genes: WOC_RS14340
   MetaNetX MNXR27638

33. 6-methyl-3-hydroxy-octanoyl-ACP hydro-lyase, EC 4.2.1.59
   6-methyl-3-hydroxy-octanoyl-ACP → 6-methyl-trans-oct-2-enoyl-ACP + H2O  (cytosol)
   MetaNetX MNXR27639

34. 6-methyl-trans-oct-2-enoyl-ACPNAD+ oxidoreductase (A-specific), EC 1.3.1.9
   6-methyl-trans-oct-2-enoyl-ACP + H+ + NADH → 6-methyl-octanoyl-ACP + NAD+  (cytosol)
   Genes: WOC_RS04740
   MetaNetX MNXR27708

35. 6-methyl-octanoyl-ACPmalonyl-[acyl-carrier-protein] C-acyltransferase (decarboxylating), EC 2.3.1.41
   6-methyl-octanoyl-ACP + H+ + Malonyl-[acyl-carrier protein] → 8-methyl-3-oxo-decanoyl-ACP + acyl carrier protein + CO2  (cytosol)
   Genes: WOC_RS14360 and (WOC_RS04745 or WOC_RS14335)
   MetaNetX MNXR47556

36. 8-methyl-3-oxo-decanoyl-ACPNADP+ oxidoreductase, EC 1.1.1.100
   8-methyl-3-oxo-decanoyl-ACP + H+ + NADPH ⇌ 8-methyl-3-hydroxy-decanoyl-ACP + NADP+  (cytosol)
   Genes: WOC_RS14340
   MetaNetX MNXR27642

37. 8-methyl-3-hydroxy-decanoyl-ACP hydro-lyase, EC 4.2.1.59
   8-methyl-3-hydroxy-decanoyl-ACP → 8-methyl-trans-dec-2-enoyl-ACP + H2O  (cytosol)
   MetaNetX MNXR27643

38. 8-methyl-trans-dec-2-enoyl-ACPNAD+ oxidoreductase (A-specific), EC 1.3.1.9
   8-methyl-trans-dec-2-enoyl-ACP + H+ + NADH → 8-methyl-decanoyl-ACP + NAD+  (cytosol)
   Genes: WOC_RS04740
   MetaNetX MNXR27709

39. 8-methyl-decanoyl-ACPmalonyl-[acyl-carrier-protein] C-acyltransferase (decarboxylating), EC 2.3.1.41
   8-methyl-decanoyl-ACP + H+ + Malonyl-[acyl-carrier protein] → 10-methyl-3-oxo-dodecanoyl-ACP + acyl carrier protein + CO2  (cytosol)
   Genes: (WOC_RS14335 or WOC_RS04745) and WOC_RS14360
   MetaNetX MNXR47557

40. 10-methyl-3-oxo-dodecanoyl-ACPNADP+ oxidoreductase, EC 1.1.1.100
   10-methyl-3-oxo-dodecanoyl-ACP + H+ + NADPH ⇌ 10-methyl-3-hydroxy-dodecanoyl-ACP + NADP+  (cytosol)
   Genes: WOC_RS14340
   MetaNetX MNXR27646

41. 10-methyl-3-hydroxy-dodecanoyl-ACP hydro-lyase, EC 4.2.1.59
   10-methyl-3-hydroxy-dodecanoyl-ACP → 10-methyl-trans-dodec-2-enoyl-ACP + H2O  (cytosol)
   MetaNetX MNXR27647

42. 10-methyl-trans-dodec-2-enoyl-ACPNAD+ oxidoreductase (A-specific), EC 1.3.1.9
   10-methyl-trans-dodec-2-enoyl-ACP + H+ + NADH → 10-methyl-dodecanoyl-ACP + NAD+  (cytosol)
   Genes: WOC_RS04740
   MetaNetX MNXR27710

43. 10-methyl-dodecanoyl-ACPmalonyl-[acyl-carrier-protein] C-acyltransferase (decarboxylating), EC 2.3.1.41
   10-methyl-dodecanoyl-ACP + H+ + Malonyl-[acyl-carrier protein] → 12-methyl-3-oxo-tetra-decanoyl-ACP + acyl carrier protein + CO2  (cytosol)
   Genes: (WOC_RS14335 or WOC_RS04745) and WOC_RS14360
   MetaNetX MNXR47558

44. 12-methyl-3-oxo-tetra-decanoyl-ACPNADP+ oxidoreductase, EC 1.1.1.100
   12-methyl-3-oxo-tetra-decanoyl-ACP + H+ + NADPH ⇌ 12-methyl-3-hydroxy-tetra-decanoyl-ACP + NADP+  (cytosol)
   Genes: WOC_RS14340
   MetaNetX MNXR27650

45. 12-methyl-3-hydroxy-tetra-decanoyl-ACP hydro-lyase, EC 4.2.1.59
   12-methyl-3-hydroxy-tetra-decanoyl-ACP → 12-methyl-trans-tetra-dec-2-enoyl-ACP + H2O  (cytosol)
   MetaNetX MNXR27651

46. 12-methyl-trans-tetra-dec-2-enoyl-ACPNAD+ oxidoreductase (A-specific), EC 1.3.1.9
   12-methyl-trans-tetra-dec-2-enoyl-ACP + H+ + NADH → 12-methyl-tetra-decanoyl-ACP + NAD+  (cytosol)
   Genes: WOC_RS04740
   MetaNetX MNXR27711

47. 12-methyl-tetra-decanoyl-ACPmalonyl-[acyl-carrier-protein] C-acyltransferase (decarboxylating), EC 2.3.1.41
   12-methyl-tetra-decanoyl-ACP + H+ + Malonyl-[acyl-carrier protein] → 14-methyl-3-oxo-hexa-decanoyl-ACP + acyl carrier protein + CO2  (cytosol)
   Genes: WOC_RS14360 and (WOC_RS14335 or WOC_RS04745)
   MetaNetX MNXR47559

48. 14-methyl-3-oxo-hexa-decanoyl-ACPNADP+ oxidoreductase, EC 1.1.1.100
   14-methyl-3-oxo-hexa-decanoyl-ACP + H+ + NADPH ⇌ 14-methyl-3-hydroxy-hexa-decanoyl-ACP + NADP+  (cytosol)
   Genes: WOC_RS14340
   MetaNetX MNXR27654

49. 14-methyl-3-hydroxy-hexa-decanoyl-ACP hydro-lyase, EC 4.2.1.59
   14-methyl-3-hydroxy-hexa-decanoyl-ACP → 14-methyl-trans-hexa-dec-2-enoyl-ACP + H2O  (cytosol)
   MetaNetX MNXR27655

50. 14-methyl-trans-hexa-dec-2-enoyl-ACPNAD+ oxidoreductase (A-specific), EC 1.3.1.9
   14-methyl-trans-hexa-dec-2-enoyl-ACP + H+ + NADH → 14-methyl-hexa-decanoyl-ACP + NAD+  (cytosol)
   Genes: WOC_RS04740
   MetaNetX MNXR27712

51. 10-methyl-trans-undec-2-enoyl-ACPNAD+ oxidoreductase (A-specific), EC 1.3.1.9
   10-methyl-trans-undec-2-enoyl-ACP + H+ + NADH → 10-methyl-undecanoyl-ACP + NAD+  (cytosol)
   Genes: WOC_RS04740
   MetaNetX MNXR27722

52. 10-methyl-undecanoyl-ACPmalonyl-[acyl-carrier-protein] C-acyltransferase (decarboxylating), EC 2.3.1.41
   10-methyl-undecanoyl-ACP + H+ + Malonyl-[acyl-carrier protein] → 12-methyl-3-oxo-tridecanoyl-ACP + acyl carrier protein + CO2  (cytosol)
   Genes: (WOC_RS04745 or WOC_RS14335) and WOC_RS14360
   MetaNetX MNXR47572

53. 12-methyl-3-oxo-tridecanoyl-ACPNADP+ oxidoreductase, EC 1.1.1.100
   12-methyl-3-oxo-tridecanoyl-ACP + H+ + NADPH ⇌ 12-methyl-3-hydroxy-tridecanoyl-ACP + NADP+  (cytosol)
   Genes: WOC_RS14340
   MetaNetX MNXR27700

54. 12-methyl-trans-tridec-2-enoyl-ACPNAD+ oxidoreductase (A-specific), EC 1.3.1.9
   12-methyl-trans-tridec-2-enoyl-ACP + H+ + NADH → 12-methyl-tridecanoyl-ACP + NAD+  (cytosol)
   Genes: WOC_RS04740
   MetaNetX MNXR27723

55. 12-methyl-tridecanoyl-ACPmalonyl-[acyl-carrier-protein] C-acyltransferase (decarboxylating), EC 2.3.1.41
   12-methyl-tridecanoyl-ACP + H+ + Malonyl-[acyl-carrier protein] → 14-methyl-3-oxo-pentadecanoyl-ACP + acyl carrier protein + CO2  (cytosol)
   Genes: WOC_RS14360 and (WOC_RS04745 or WOC_RS14335)
   MetaNetX MNXR47573

56. 14-methyl-3-oxo-pentadecanoyl-ACPNADP+ oxidoreductase, EC 1.1.1.100
   14-methyl-3-oxo-pentadecanoyl-ACP + H+ + NADPH ⇌ 14-methyl-3-hydroxy-pentadecanoyl-ACP + NADP+  (cytosol)
   Genes: WOC_RS14340
   MetaNetX MNXR27704

57. 14-methyl-trans-pentadec-2-enoyl-ACPNAD+ oxidoreductase (A-specific), EC 1.3.1.9
   14-methyl-trans-pentadec-2-enoyl-ACP + H+ + NADH → 14-methyl-pentadecanoyl-ACP + NAD+  (cytosol)
   Genes: WOC_RS04740
   MetaNetX MNXR27724

58. 4-methyl-trans-pent-2-enoyl-ACPNAD+ oxidoreductase (A-specific), EC 1.3.1.9
   4-methyl-trans-pent-2-enoyl-ACP + H+ + NADH → 4-methyl-pentanoyl-ACP + NAD+  (cytosol)
   Genes: WOC_RS04740
   MetaNetX MNXR27719

59. 4-methyl-pentanoyl-ACPmalonyl-[acyl-carrier-protein] C-acyltransferase (decarboxylating), EC 2.3.1.41
   4-methyl-pentanoyl-ACP + H+ + Malonyl-[acyl-carrier protein] → 6-methyl-3-oxo-heptanoyl-ACP + acyl carrier protein + CO2  (cytosol)
   Genes: WOC_RS14360 and (WOC_RS04745 or WOC_RS14335)
   MetaNetX MNXR47569

60. 6-methyl-3-oxo-heptanoyl-ACPNADP+ oxidoreductase, EC 1.1.1.100
   6-methyl-3-oxo-heptanoyl-ACP + H+ + NADPH ⇌ 6-methyl-3-hydroxy-heptanoyl-ACP + NADP+  (cytosol)
   Genes: WOC_RS14340
   MetaNetX MNXR27688

61. 6-methyl-trans-hept-2-enoyl-ACPNAD+ oxidoreductase (A-specific), EC 1.3.1.9
   6-methyl-trans-hept-2-enoyl-ACP + H+ + NADH → 6-methyl-heptanoyl-ACP + NAD+  (cytosol)
   Genes: WOC_RS04740
   MetaNetX MNXR27720

62. 6-methyl-heptanoyl-ACPmalonyl-[acyl-carrier-protein] C-acyltransferase (decarboxylating), EC 2.3.1.41
   6-methyl-heptanoyl-ACP + H+ + Malonyl-[acyl-carrier protein] → 8-methyl-3-oxo-nonanoyl-ACP + acyl carrier protein + CO2  (cytosol)
   Genes: WOC_RS14360 and (WOC_RS14335 or WOC_RS04745)
   MetaNetX MNXR47570

63. 8-methyl-3-oxo-nonanoyl-ACPNADP+ oxidoreductase, EC 1.1.1.100
   8-methyl-3-oxo-nonanoyl-ACP + H+ + NADPH ⇌ 8-methyl-3-hydroxy-nonanoyl-ACP + NADP+  (cytosol)
   Genes: WOC_RS14340
   MetaNetX MNXR27692

64. 8-methyl-trans-non-2-enoyl-ACPNAD+ oxidoreductase (A-specific), EC 1.3.1.9
   8-methyl-trans-non-2-enoyl-ACP + H+ + NADH → 8-methyl-nonanoyl-ACP + NAD+  (cytosol)
   Genes: WOC_RS04740
   MetaNetX MNXR27721

65. 8-methyl-nonanoyl-ACPmalonyl-[acyl-carrier-protein] C-acyltransferase (decarboxylating), EC 2.3.1.41
   8-methyl-nonanoyl-ACP + H+ + Malonyl-[acyl-carrier protein] → 10-methyl-3-oxo-undecanoyl-ACP + acyl carrier protein + CO2  (cytosol)
   Genes: WOC_RS14360 and (WOC_RS04745 or WOC_RS14335)
   MetaNetX MNXR47571

66. 10-methyl-3-oxo-undecanoyl-ACPNADP+ oxidoreductase, EC 1.1.1.100
   10-methyl-3-oxo-undecanoyl-ACP + H+ + NADPH ⇌ 10-methyl-3-hydroxy-undecanoyl-ACP + NADP+  (cytosol)
   Genes: WOC_RS14340
   MetaNetX MNXR27696

67. Fatty-Acid- Coenzyme A Ligase (Tetradecanoate), EC 6.2.1.3
   ATP + CoA + tetradecanoate (n-C14:0) → AMP + Diphosphate + Tetradecanoyl-CoA (n-C14:0CoA)  (cytosol)
   Genes: WOC_RS05225

68. C160 Fatty Acid Activation, EC 6.2.1.3
   ATP + CoA + Hexadecanoate (n-C16:0) → AMP + Palmitoyl-CoA (n-C16:0CoA) + Diphosphate  (cytosol)
   Genes: WOC_RS05225

69. Fatty-Acid- Coenzyme A Ligase (Hexadecenoate)
   ATP + CoA + Hexadecenoate (n-C16:1) ⇌ AMP + Hexadecenoyl-CoA (n-C16:1CoA) + Diphosphate  (cytosol)
   Genes: WOC_RS05225
   MetaNetX MNXR99156

70. C180 Fatty Acid Activation, EC 6.2.1.3
   ATP + CoA + octadecanoate (n-C18:0) → AMP + Diphosphate + Stearoyl-CoA (n-C18:0CoA)  (cytosol)
   Genes: WOC_RS05225

71. C181 Fatty Acid Activation, EC 6.2.1.3
   ATP + CoA + octadecenoate (n-C18:1) → AMP + Octadecenoyl-CoA (n-C18:1CoA) + Diphosphate  (cytosol)
   Genes: WOC_RS05225

72. fatty-acid--CoA ligase (ANTEISO15), EC 6.2.1.3
   ATP + CoA + Fatty acid (Anteiso-C15:0) ⇌ fa4coa,Anteiso-C15:0 CoA Anteisopentadecanoyl-CoA + AMP + Diphosphate  (cytosol)
   Genes: WOC_RS05225
   MetaNetX MNXR27602

73. fatty-acid--CoA ligase (ANTEISO17), EC 6.2.1.3
   ATP + CoA + Fatty acid (Anteiso-C17:0) ⇌ fa12coa,Anteiso-C17:0 CoA Anteisoheptadecanoyl-CoA + AMP + Diphosphate  (cytosol)
   Genes: WOC_RS05225
   MetaNetX MNXR27605

74. fatty-acid--CoA ligase (ISO14), EC 6.2.1.3
   ATP + CoA + Fatty acid (Iso-C14:0) ⇌ AMP + fa1coa,Iso-C14:0 CoA Isotetradecanoyl-CoA + Diphosphate  (cytosol)
   Genes: WOC_RS05225
   MetaNetX MNXR27601

75. fatty-acid--CoA ligase (ISO15), EC 6.2.1.3
   ATP + CoA + Fatty acid (Iso-C15:0) ⇌ AMP + fa3coa,Iso-C15:0 CoA Isopentadecanoyl-CoA + Diphosphate  (cytosol)
   Genes: WOC_RS05225
   MetaNetX MNXR27603

76. fatty-acid--CoA ligase (ISO16), EC 6.2.1.3
   ATP + CoA + Fatty acid (iso-C16:0) ⇌ AMP + fa6coa,Iso-C16:0 CoA Isohexadecanoyl-CoA + Diphosphate  (cytosol)
   Genes: WOC_RS05225
   MetaNetX MNXR27604

77. fatty-acid--CoA ligase (ISO17), EC 6.2.1.3
   ATP + CoA + Fatty acid (Iso-C17:0) ⇌ AMP + fa11coa, Iso-C17:0 CoA Isoheptadecanoyl-CoA + Diphosphate  (cytosol)
   Genes: WOC_RS05225
   MetaNetX MNXR27606

78. beta-ketoacyl-ACP synthase, EC 2.3.1.41
   Acetyl-ACP + H+ + Malonyl-[acyl-carrier protein] → acyl carrier protein + Acetoacetyl-ACP + CO2  (cytosol)
   Genes: (WOC_RS14335 or WOC_RS04745) and WOC_RS14360
   MetaNetX MNXR83172

79. 3-oxoacyl-[acyl-carrier-protein] reductase (n-C4:0), EC 1.1.1.100
   Acetoacetyl-ACP + H+ + NADPH ⇌ (3R)-3-Hydroxyacyl-[acyl-carrier protein] + NADP+  (cytosol)
   Genes: WOC_RS14340
   MetaNetX MNXR74285

80. 3-hydroxyacyl-[acyl-carrier-protein] dehydratase (n-C4:0), EC 4.2.1.59
   (3R)-3-Hydroxyacyl-[acyl-carrier protein] → But-2-enoyl-[acyl-carrier protein] + H2O  (cytosol)
   MetaNetX MNXR71008

81. enoyl-[acyl-carrier-protein] reductase (NADH) (n-C4:0), EC 1.3.1.9
   But-2-enoyl-[acyl-carrier protein] + H+ + NADH → Butyryl-ACP (n-C4:0ACP) + NAD+  (cytosol)
   Genes: WOC_RS04740

82. 3-oxoacyl-[acyl-carrier-protein] synthase (n-C6:0), EC 2.3.1.41
   Butyryl-ACP (n-C4:0ACP) + H+ + Malonyl-[acyl-carrier protein] → 3-Oxohexanoyl-[acyl-carrier protein] + acyl carrier protein + CO2  (cytosol)
   Genes: (WOC_RS04745 or WOC_RS14335) and WOC_RS14360
   MetaNetX MNXR81385

83. 3-oxoacyl-[acyl-carrier-protein] reductase (n-C6:0), EC 1.1.1.100
   3-Oxohexanoyl-[acyl-carrier protein] + H+ + NADPH ⇌ (R)-3-Hydroxyhexanoyl-[acyl-carrier protein] + NADP+  (cytosol)
   Genes: WOC_RS14340
   MetaNetX MNXR68190

84. 3-hydroxyacyl-[acyl-carrier-protein] dehydratase (n-C6:0), EC 4.2.1.59
   (R)-3-Hydroxyhexanoyl-[acyl-carrier protein] → H2O + trans-Hex-2-enoyl-[acyl-carrier protein]  (cytosol)
   MetaNetX MNXR68177

85. enoyl-[acyl-carrier-protein] reductase (NADH) (n-C6:0), EC 1.3.1.9
   H+ + NADH + trans-Hex-2-enoyl-[acyl-carrier protein] → Hexanoyl-ACP (n-C6:0ACP) + NAD+  (cytosol)
   Genes: WOC_RS04740
   MetaNetX MNXR68780

86. 3-oxoacyl-[acyl-carrier-protein] synthase (n-C8:0), EC 2.3.1.41
   H+ + Hexanoyl-ACP (n-C6:0ACP) + Malonyl-[acyl-carrier protein] → 3-Oxooctanoyl-[acyl-carrier protein] + acyl carrier protein + CO2  (cytosol)
   Genes: (WOC_RS14335 or WOC_RS04745) and WOC_RS14360
   MetaNetX MNXR81386

87. 3-oxoacyl-[acyl-carrier-protein] reductase (n-C8:0), EC 1.1.1.100
   3-Oxooctanoyl-[acyl-carrier protein] + H+ + NADPH ⇌ (R)-3-Hydroxyoctanoyl-[acyl-carrier protein] + NADP+  (cytosol)
   Genes: WOC_RS14340
   MetaNetX MNXR68191

88. 3-hydroxyacyl-[acyl-carrier-protein] dehydratase (n-C8:0), EC 4.2.1.59
   (R)-3-Hydroxyoctanoyl-[acyl-carrier protein] → H2O + trans-Oct-2-enoyl-[acyl-carrier protein]  (cytosol)
   MetaNetX MNXR68178

89. enoyl-[acyl-carrier-protein] reductase (NADH) (n-C8:0), EC 1.3.1.9
   H+ + NADH + trans-Oct-2-enoyl-[acyl-carrier protein] → NAD+ + Octanoyl-ACP (n-C8:0ACP)  (cytosol)
   Genes: WOC_RS04740
   MetaNetX MNXR68782

90. 3-oxoacyl-[acyl-carrier-protein] synthase (n-C10:0), EC 2.3.1.41
   H+ + Malonyl-[acyl-carrier protein] + Octanoyl-ACP (n-C8:0ACP) → 3-Oxodecanoyl-[acyl-carrier protein] + acyl carrier protein + CO2  (cytosol)
   Genes: WOC_RS14360 and (WOC_RS04745 or WOC_RS14335)
   MetaNetX MNXR81380

91. 3-oxoacyl-[acyl-carrier-protein] reductase (n-C10:0), EC 1.1.1.100
   3-Oxodecanoyl-[acyl-carrier protein] + H+ + NADPH ⇌ (R)-3-Hydroxydecanoyl-[acyl-carrier protein] + NADP+  (cytosol)
   Genes: WOC_RS14340
   MetaNetX MNXR68183

92. 3-hydroxyacyl-[acyl-carrier-protein] dehydratase (n-C10:0), EC 4.2.1.59
   (R)-3-Hydroxydecanoyl-[acyl-carrier protein] → H2O + trans-Dec-2-enoyl-[acyl-carrier protein]  (cytosol)
   MetaNetX MNXR68167

93. enoyl-[acyl-carrier-protein] reductase (NADH) (n-C10:0), EC 1.3.1.9
   H+ + NADH + trans-Dec-2-enoyl-[acyl-carrier protein] → Decanoyl-ACP (n-C10:0ACP) + NAD+  (cytosol)
   Genes: WOC_RS04740
   MetaNetX MNXR68768

94. 3-oxoacyl-[acyl-carrier-protein] synthase (n-C12:0), EC 2.3.1.41
   Decanoyl-ACP (n-C10:0ACP) + H+ + Malonyl-[acyl-carrier protein] → 3-Oxododecanoyl-[acyl-carrier protein] + acyl carrier protein + CO2  (cytosol)
   Genes: WOC_RS14360 and (WOC_RS14335 or WOC_RS04745)
   MetaNetX MNXR81381

95. 3-oxoacyl-[acyl-carrier-protein] reductase (n-C12:0), EC 1.1.1.100
   3-Oxododecanoyl-[acyl-carrier protein] + H+ + NADPH ⇌ (R)-3-Hydroxydodecanoyl-[acyl-carrier protein] + NADP+  (cytosol)
   Genes: WOC_RS14340
   MetaNetX MNXR68184

96. 3-hydroxyacyl-[acyl-carrier-protein] dehydratase (n-C12:0), EC 4.2.1.59
   (R)-3-Hydroxydodecanoyl-[acyl-carrier protein] → H2O + trans-Dodec-2-enoyl-[acyl-carrier protein]  (cytosol)
   MetaNetX MNXR68168

97. enoyl-[acyl-carrier-protein] reductase (NADH) (n-C12:0), EC 1.3.1.9
   H+ + NADH + trans-Dodec-2-enoyl-[acyl-carrier protein] → Dodecanoyl-ACP (n-C12:0ACP) + NAD+  (cytosol)
   Genes: WOC_RS04740
   MetaNetX MNXR68770

98. 3-oxoacyl-[acyl-carrier-protein] synthase (n-C14:0), EC 2.3.1.41
   Dodecanoyl-ACP (n-C12:0ACP) + H+ + Malonyl-[acyl-carrier protein] → 3-Oxotetradecanoyl-[acyl-carrier protein] + acyl carrier protein + CO2  (cytosol)
   Genes: (WOC_RS14335 or WOC_RS04745) and WOC_RS14360
   MetaNetX MNXR81382

99. 3-oxoacyl-[acyl-carrier-protein] reductase (n-C14:0), EC 1.1.1.100
   3-Oxotetradecanoyl-[acyl-carrier protein] + H+ + NADPH ⇌ (R)-3-Hydroxytetradecanoyl-[acyl-carrier protein] + NADP+  (cytosol)
   Genes: WOC_RS14340
   MetaNetX MNXR68185

100. 3-hydroxyacyl-[acyl-carrier-protein] dehydratase (n-C14:0), EC 4.2.1.59
   (R)-3-Hydroxytetradecanoyl-[acyl-carrier protein] → H2O + trans-Tetradec-2-enoyl-[acyl-carrier protein]  (cytosol)
   MetaNetX MNXR68170

101. enoyl-[acyl-carrier-protein] reductase (NADH) (n-C14:0), EC 1.3.1.9
   H+ + NADH + trans-Tetradec-2-enoyl-[acyl-carrier protein] → Myristoyl-ACP (n-C14:0ACP) + NAD+  (cytosol)
   Genes: WOC_RS04740
   MetaNetX MNXR68773

102. 3-oxoacyl-[acyl-carrier-protein] synthase (n-C16:0), EC 2.3.1.41
   H+ + Malonyl-[acyl-carrier protein] + Myristoyl-ACP (n-C14:0ACP) → 3-Oxohexadecanoyl-[acyl-carrier protein] + acyl carrier protein + CO2  (cytosol)
   Genes: (WOC_RS04745 or WOC_RS14335) and WOC_RS14360
   MetaNetX MNXR81383

103. 3-oxoacyl-[acyl-carrier-protein] reductase (n-C16:0), EC 1.1.1.100
   3-Oxohexadecanoyl-[acyl-carrier protein] + H+ + NADPH ⇌ R-3-hydroxypalmitoyl-[acyl-carrier protein] + NADP+  (cytosol)
   Genes: WOC_RS14340
   MetaNetX MNXR68186

104. 3-hydroxyacyl-[acyl-carrier-protein] dehydratase (n-C16:0), EC 4.2.1.59
   R-3-hydroxypalmitoyl-[acyl-carrier protein] → H2O + trans-Hexadec-2-enoyl-[acyl-carrier protein]  (cytosol)
   MetaNetX MNXR68172

105. enoyl-[acyl-carrier-protein] reductase (NADH) (n-C16:0), EC 1.3.1.9
   H+ + NADH + trans-Hexadec-2-enoyl-[acyl-carrier protein] → NAD+ + Palmitoyl-ACP (n-C16:0ACP)  (cytosol)
   Genes: WOC_RS04740
   MetaNetX MNXR74372

106. 3-oxoacyl-[acyl-carrier-protein] synthase (n-C18:0), EC 2.3.1.41
   H+ + Malonyl-[acyl-carrier protein] + Palmitoyl-ACP (n-C16:0ACP) → 3-Oxooctadecanoyl-[acyl-carrier protein] + acyl carrier protein + CO2  (cytosol)
   Genes: (WOC_RS04745 or WOC_RS14335) and WOC_RS14360
   MetaNetX MNXR79893

107. 3-oxoacyl-[acyl-carrier-protein] reductase (n-C18:0), EC 1.1.1.100
   3-Oxooctadecanoyl-[acyl-carrier protein] + H+ + NADPH ⇌ (R)-3-Hydroxyoctadecanoyl-[acyl-carrier protein] + NADP+  (cytosol)
   Genes: WOC_RS14340
   MetaNetX MNXR27735

108. 3-hydroxyacyl-[acyl-carrier-protein] dehydratase (n-C18:0), EC 4.2.1.59
   (R)-3-Hydroxyoctadecanoyl-[acyl-carrier protein] → H2O + trans-octadec-2-enoyl-[acyl-carrier protein]  (cytosol)
   MetaNetX MNXR27736

109. enoyl-[acyl-carrier-protein] reductase (NADH) (n-C18:0), EC 1.3.1.9
   H+ + NADH + trans-octadec-2-enoyl-[acyl-carrier protein] → NAD+ + Octadecanoyl-ACP (n-C18:0ACP)  (cytosol)
   Genes: WOC_RS04740
   MetaNetX MNXR27738

Genes: WOC_RS14340, WOC_RS14360, WOC_RS04745, WOC_RS14335, WOC_RS04740, WOC_RS05225

Subsystem: Fatty acid synthesis